Metabolic pathways - Polaribacter sp. Q13 (part 1 of 6)
KEGG pathway polq01100
Organism: Polaribacter sp. Q13 (Prokaryotes > Bacteria > Bacteroidota > Polaribacter)
The steps and any description are KEGG's general ones. This genome's genes are matched to them by orthology.
Class: Pathway map

Fatty acid biosynthesis, elongation (module M00083, complete in this genome):
(1) Acetyl-[acyl-carrier protein] + Malonyl-[acyl-carrier protein] <=> Acetoacetyl-[acp]. Acetyl-[acyl-carrier protein] + Malonyl-[acyl-carrier protein] <=> Acetoacetyl-[acp] + CO2 + Acyl-carrier protein (R04355, EC 2.3.1.179, 2.3.1.41). Catalysed by 3-oxoacyl-[acyl-carrier-protein] synthase I: JOP69_12020; 3-oxoacyl-[acyl-carrier-protein] synthase II: fabF (JOP69_11935).
(2) Acetoacetyl-[acp] <=> (3R)-3-Hydroxybutanoyl-[acyl-carrier protein]. (3R)-3-Hydroxybutanoyl-[acyl-carrier protein] + NADP+ <=> Acetoacetyl-[acp] + NADPH + H+ (R04533, EC 1.1.1.100). Catalysed by 3-oxoacyl-[acyl-carrier protein] reductase: fabG (JOP69_02730), JOP69_08150, JOP69_08515, JOP69_17630.
(3) (3R)-3-Hydroxybutanoyl-[acyl-carrier protein] <=> But-2-enoyl-[acyl-carrier protein]. (3R)-3-Hydroxybutanoyl-[acyl-carrier protein] <=> But-2-enoyl-[acyl-carrier protein] + H2O (R04428, EC 4.2.1.59). Catalysed by 3-hydroxyacyl-[acyl-carrier-protein] dehydratase: JOP69_12025; UDP-3-O-[3-hydroxymyristoyl] N-acetylglucosamine deacetylase / 3-hydroxyacyl-[acyl-carrier-protein] dehydratase: JOP69_02700.
(4) But-2-enoyl-[acyl-carrier protein] <=> Butyryl-[acp]. Butyryl-[acp] + NAD+ <=> But-2-enoyl-[acyl-carrier protein] + NADH + H+ (R04429, EC 1.3.1.9). Catalysed by enoyl-[acyl-carrier protein] reductase I: JOP69_17275; enoyl-[acyl-carrier protein] reductase / trans-2-enoyl-CoA reductase (NAD+): JOP69_18400; enoyl-[acyl-carrier protein] reductase II: JOP69_05360. Alternatively: Butyryl-[acp] + NADP+ <=> But-2-enoyl-[acyl-carrier protein] + NADPH + H+ (R04430, EC 1.3.1.10). Catalysed by enoyl-[acyl-carrier protein] reductase I: JOP69_17275.
(5) Butyryl-[acp] + Malonyl-[acyl-carrier protein] <=> 3-Oxohexanoyl-[acp]. Butyryl-[acp] + Malonyl-[acyl-carrier protein] <=> 3-Oxohexanoyl-[acp] + CO2 + Acyl-carrier protein (R04952, EC 2.3.1.179, 2.3.1.41). Catalysed by 3-oxoacyl-[acyl-carrier-protein] synthase I: JOP69_12020; 3-oxoacyl-[acyl-carrier-protein] synthase II: fabF.
(6) 3-Oxohexanoyl-[acp] <=> (3R)-3-Hydroxyhexanoyl-[acyl-carrier protein]. (3R)-3-Hydroxyhexanoyl-[acyl-carrier protein] + NADP+ <=> 3-Oxohexanoyl-[acp] + NADPH + H+ (R04953, EC 1.1.1.100). Catalysed by 3-oxoacyl-[acyl-carrier protein] reductase: fabG, JOP69_08150, JOP69_08515, JOP69_17630.
(7) (3R)-3-Hydroxyhexanoyl-[acyl-carrier protein] <=> trans-Hex-2-enoyl-[acp]. (3R)-3-Hydroxyhexanoyl-[acyl-carrier protein] <=> trans-Hex-2-enoyl-[acp] + H2O (R04954, EC 4.2.1.59). Catalysed by 3-hydroxyacyl-[acyl-carrier-protein] dehydratase: JOP69_12025; UDP-3-O-[3-hydroxymyristoyl] N-acetylglucosamine deacetylase / 3-hydroxyacyl-[acyl-carrier-protein] dehydratase: JOP69_02700.
(8) trans-Hex-2-enoyl-[acp] <=> Hexanoyl-[acp]. Hexanoyl-[acp] + NAD+ <=> trans-Hex-2-enoyl-[acp] + NADH + H+ (R04955, EC 1.3.1.9). Catalysed by enoyl-[acyl-carrier protein] reductase I: JOP69_17275; enoyl-[acyl-carrier protein] reductase / trans-2-enoyl-CoA reductase (NAD+): JOP69_18400; enoyl-[acyl-carrier protein] reductase II: JOP69_05360. Alternatively: Hexanoyl-[acp] + NADP+ <=> trans-Hex-2-enoyl-[acp] + NADPH + H+ (R04956, EC 1.3.1.10). Catalysed by enoyl-[acyl-carrier protein] reductase I: JOP69_17275.
(9) Hexanoyl-[acp] + Malonyl-[acyl-carrier protein] <=> 3-Oxooctanoyl-[acp]. Hexanoyl-[acp] + Malonyl-[acyl-carrier protein] <=> 3-Oxooctanoyl-[acp] + CO2 + Acyl-carrier protein (R04957, EC 2.3.1.179, 2.3.1.41). Catalysed by 3-oxoacyl-[acyl-carrier-protein] synthase I: JOP69_12020; 3-oxoacyl-[acyl-carrier-protein] synthase II: fabF.
(10) 3-Oxooctanoyl-[acp] <=> (3R)-3-Hydroxyoctanoyl-[acyl-carrier protein]. (3R)-3-Hydroxyoctanoyl-[acyl-carrier protein] + NADP+ <=> 3-Oxooctanoyl-[acp] + NADPH + H+ (R04536, EC 1.1.1.100). Catalysed by 3-oxoacyl-[acyl-carrier protein] reductase: fabG, JOP69_08150, JOP69_08515, JOP69_17630.
(11) (3R)-3-Hydroxyoctanoyl-[acyl-carrier protein] <=> trans-Oct-2-enoyl-[acp]. (3R)-3-Hydroxyoctanoyl-[acyl-carrier protein] <=> trans-Oct-2-enoyl-[acp] + H2O (R04537, EC 4.2.1.59). Catalysed by 3-hydroxyacyl-[acyl-carrier-protein] dehydratase: JOP69_12025; UDP-3-O-[3-hydroxymyristoyl] N-acetylglucosamine deacetylase / 3-hydroxyacyl-[acyl-carrier-protein] dehydratase: JOP69_02700.
(12) trans-Oct-2-enoyl-[acp] <=> Octanoyl-[acp]. Octanoyl-[acp] + NAD+ <=> trans-Oct-2-enoyl-[acp] + NADH + H+ (R04958, EC 1.3.1.9). Catalysed by enoyl-[acyl-carrier protein] reductase I: JOP69_17275; enoyl-[acyl-carrier protein] reductase / trans-2-enoyl-CoA reductase (NAD+): JOP69_18400; enoyl-[acyl-carrier protein] reductase II: JOP69_05360. Alternatively: Octanoyl-[acp] + NADP+ <=> trans-Oct-2-enoyl-[acp] + NADPH + H+ (R04959, EC 1.3.1.10). Catalysed by enoyl-[acyl-carrier protein] reductase I: JOP69_17275.
(13) Octanoyl-[acp] + Malonyl-[acyl-carrier protein] <=> 3-Oxodecanoyl-[acp]. Octanoyl-[acp] + Malonyl-[acyl-carrier protein] <=> 3-Oxodecanoyl-[acp] + CO2 + Acyl-carrier protein (R04960, EC 2.3.1.179, 2.3.1.41). Catalysed by 3-oxoacyl-[acyl-carrier-protein] synthase I: JOP69_12020; 3-oxoacyl-[acyl-carrier-protein] synthase II: fabF.
(14) 3-Oxodecanoyl-[acp] <=> (3R)-3-Hydroxydecanoyl-[acyl-carrier protein]. (3R)-3-Hydroxydecanoyl-[acyl-carrier protein] + NADP+ <=> 3-Oxodecanoyl-[acp] + NADPH (R04534, EC 1.1.1.100). Catalysed by 3-oxoacyl-[acyl-carrier protein] reductase: fabG, JOP69_08150, JOP69_08515, JOP69_17630.
(15) (3R)-3-Hydroxydecanoyl-[acyl-carrier protein] <=> trans-Dec-2-enoyl-[acp]. (3R)-3-Hydroxydecanoyl-[acyl-carrier protein] <=> trans-Dec-2-enoyl-[acp] + H2O (R04535, EC 4.2.1.59). Catalysed by 3-hydroxyacyl-[acyl-carrier-protein] dehydratase: JOP69_12025; UDP-3-O-[3-hydroxymyristoyl] N-acetylglucosamine deacetylase / 3-hydroxyacyl-[acyl-carrier-protein] dehydratase: JOP69_02700.
(16) trans-Dec-2-enoyl-[acp] <=> Decanoyl-[acp]. Decanoyl-[acp] + NAD+ <=> trans-Dec-2-enoyl-[acp] + NADH + H+ (R04961, EC 1.3.1.9). Catalysed by enoyl-[acyl-carrier protein] reductase I: JOP69_17275; enoyl-[acyl-carrier protein] reductase / trans-2-enoyl-CoA reductase (NAD+): JOP69_18400; enoyl-[acyl-carrier protein] reductase II: JOP69_05360. Alternatively: Decanoyl-[acp] + NADP+ <=> trans-Dec-2-enoyl-[acp] + NADPH + H+ (R04962, EC 1.3.1.10). Catalysed by enoyl-[acyl-carrier protein] reductase I: JOP69_17275.
(17) Decanoyl-[acp] + Malonyl-[acyl-carrier protein] <=> 3-Oxododecanoyl-[acp]. Decanoyl-[acp] + Malonyl-[acyl-carrier protein] <=> 3-Oxododecanoyl-[acp] + CO2 + Acyl-carrier protein (R04963, EC 2.3.1.179, 2.3.1.41). Catalysed by 3-oxoacyl-[acyl-carrier-protein] synthase I: JOP69_12020; 3-oxoacyl-[acyl-carrier-protein] synthase II: fabF.
(18) 3-Oxododecanoyl-[acp] <=> (3R)-3-Hydroxydodecanoyl-[acyl-carrier protein]. (3R)-3-Hydroxydodecanoyl-[acyl-carrier protein] + NADP+ <=> 3-Oxododecanoyl-[acp] + NADPH + H+ (R04964, EC 1.1.1.100). Catalysed by 3-oxoacyl-[acyl-carrier protein] reductase: fabG, JOP69_08150, JOP69_08515, JOP69_17630.
(19) (3R)-3-Hydroxydodecanoyl-[acyl-carrier protein] <=> trans-Dodec-2-enoyl-[acp]. (3R)-3-Hydroxydodecanoyl-[acyl-carrier protein] <=> trans-Dodec-2-enoyl-[acp] + H2O (R04965, EC 4.2.1.59). Catalysed by 3-hydroxyacyl-[acyl-carrier-protein] dehydratase: JOP69_12025; UDP-3-O-[3-hydroxymyristoyl] N-acetylglucosamine deacetylase / 3-hydroxyacyl-[acyl-carrier-protein] dehydratase: JOP69_02700.
(20) trans-Dodec-2-enoyl-[acp] <=> Dodecanoyl-[acyl-carrier protein]. Dodecanoyl-[acyl-carrier protein] + NAD+ <=> trans-Dodec-2-enoyl-[acp] + NADH + H+ (R04724, EC 1.3.1.9). Catalysed by enoyl-[acyl-carrier protein] reductase I: JOP69_17275; enoyl-[acyl-carrier protein] reductase / trans-2-enoyl-CoA reductase (NAD+): JOP69_18400; enoyl-[acyl-carrier protein] reductase II: JOP69_05360. Alternatively: Dodecanoyl-[acyl-carrier protein] + NADP+ <=> trans-Dodec-2-enoyl-[acp] + NADPH + H+ (R04725, EC 1.3.1.10). Catalysed by enoyl-[acyl-carrier protein] reductase I: JOP69_17275.
(21) Dodecanoyl-[acyl-carrier protein] + Malonyl-[acyl-carrier protein] <=> 3-Oxotetradecanoyl-[acp]. Dodecanoyl-[acyl-carrier protein] + Malonyl-[acyl-carrier protein] <=> 3-Oxotetradecanoyl-[acp] + CO2 + Acyl-carrier protein (R04726, EC 2.3.1.179, 2.3.1.41). Catalysed by 3-oxoacyl-[acyl-carrier-protein] synthase I: JOP69_12020; 3-oxoacyl-[acyl-carrier-protein] synthase II: fabF.
(22) 3-Oxotetradecanoyl-[acp] <=> (3R)-3-Hydroxytetradecanoyl-[acyl-carrier protein]. (3R)-3-Hydroxytetradecanoyl-[acyl-carrier protein] + NADP+ <=> 3-Oxotetradecanoyl-[acp] + NADPH + H+ (R04566, EC 1.1.1.100). Catalysed by 3-oxoacyl-[acyl-carrier protein] reductase: fabG, JOP69_08150, JOP69_08515, JOP69_17630.
(23) (3R)-3-Hydroxytetradecanoyl-[acyl-carrier protein] <=> trans-Tetradec-2-enoyl-[acp]. (3R)-3-Hydroxytetradecanoyl-[acyl-carrier protein] <=> trans-Tetradec-2-enoyl-[acp] + H2O (R04568, EC 4.2.1.59). Catalysed by 3-hydroxyacyl-[acyl-carrier-protein] dehydratase: JOP69_12025; UDP-3-O-[3-hydroxymyristoyl] N-acetylglucosamine deacetylase / 3-hydroxyacyl-[acyl-carrier-protein] dehydratase: JOP69_02700.
(24) trans-Tetradec-2-enoyl-[acp] <=> Tetradecanoyl-[acp]. Tetradecanoyl-[acp] + NAD+ <=> trans-Tetradec-2-enoyl-[acp] + NADH + H+ (R04966, EC 1.3.1.9). Catalysed by enoyl-[acyl-carrier protein] reductase I: JOP69_17275; enoyl-[acyl-carrier protein] reductase / trans-2-enoyl-CoA reductase (NAD+): JOP69_18400; enoyl-[acyl-carrier protein] reductase II: JOP69_05360. Alternatively: Tetradecanoyl-[acp] + NADP+ <=> trans-Tetradec-2-enoyl-[acp] + NADPH + H+ (R04967, EC 1.3.1.10). Catalysed by enoyl-[acyl-carrier protein] reductase I: JOP69_17275.
(25) Tetradecanoyl-[acp] + Malonyl-[acyl-carrier protein] <=> 3-Oxohexadecanoyl-[acp]. Tetradecanoyl-[acp] + Malonyl-[acyl-carrier protein] <=> 3-Oxohexadecanoyl-[acp] + CO2 + Acyl-carrier protein (R04968, EC 2.3.1.179, 2.3.1.41). Catalysed by 3-oxoacyl-[acyl-carrier-protein] synthase I: JOP69_12020; 3-oxoacyl-[acyl-carrier-protein] synthase II: fabF.
(26) 3-Oxohexadecanoyl-[acp] <=> (3R)-3-Hydroxypalmitoyl-[acyl-carrier protein]. (3R)-3-Hydroxypalmitoyl-[acyl-carrier protein] + NADP+ <=> 3-Oxohexadecanoyl-[acp] + NADPH + H+ (R04543, EC 1.1.1.100). Catalysed by 3-oxoacyl-[acyl-carrier protein] reductase: fabG, JOP69_08150, JOP69_08515, JOP69_17630.
(27) (3R)-3-Hydroxypalmitoyl-[acyl-carrier protein] <=> trans-Hexadec-2-enoyl-[acp]. (3R)-3-Hydroxypalmitoyl-[acyl-carrier protein] <=> trans-Hexadec-2-enoyl-[acp] + H2O (R04544, EC 4.2.1.59). Catalysed by 3-hydroxyacyl-[acyl-carrier-protein] dehydratase: JOP69_12025; UDP-3-O-[3-hydroxymyristoyl] N-acetylglucosamine deacetylase / 3-hydroxyacyl-[acyl-carrier-protein] dehydratase: JOP69_02700.
(28) trans-Hexadec-2-enoyl-[acp] <=> Hexadecanoyl-[acp]. Hexadecanoyl-[acp] + NAD+ <=> trans-Hexadec-2-enoyl-[acp] + NADH + H+ (R04969, EC 1.3.1.9). Catalysed by enoyl-[acyl-carrier protein] reductase I: JOP69_17275; enoyl-[acyl-carrier protein] reductase / trans-2-enoyl-CoA reductase (NAD+): JOP69_18400; enoyl-[acyl-carrier protein] reductase II: JOP69_05360. Alternatively: Hexadecanoyl-[acp] + NADP+ <=> trans-Hexadec-2-enoyl-[acp] + NADPH + H+ (R04970, EC 1.3.1.10). Catalysed by enoyl-[acyl-carrier protein] reductase I: JOP69_17275.

Citrate cycle (TCA cycle, Krebs cycle) (module M00009, complete in this genome):
(1) Acetyl-CoA + Oxaloacetate <=> Citrate. Citrate + CoA <=> Acetyl-CoA + H2O + Oxaloacetate (R00351, EC 2.3.3.1). Catalysed by citrate synthase: JOP69_16890.
(2) Citrate <=> Isocitrate. Citrate <=> cis-Aconitate + H2O (R01325, EC 4.2.1.3). Catalysed by aconitate hydratase 2 / 2-methylisocitrate dehydratase: JOP69_04030; aconitate hydratase A / 2-methylisocitrate dehydratase: JOP69_04020. Then: Isocitrate <=> cis-Aconitate + H2O (R01900, EC 4.2.1.3). Catalysed by aconitate hydratase 2 / 2-methylisocitrate dehydratase: JOP69_04030; aconitate hydratase A / 2-methylisocitrate dehydratase: JOP69_04020. Alternatively: Citrate <=> Isocitrate (R01324, EC 4.2.1.3). Catalysed by aconitate hydratase 2 / 2-methylisocitrate dehydratase: JOP69_04030; aconitate hydratase A / 2-methylisocitrate dehydratase: JOP69_04020.
(3) Isocitrate <=> 2-Oxoglutarate. Isocitrate + NADP+ <=> Oxalosuccinate + NADPH + H+ (R01899, EC 1.1.1.42). Catalysed by isocitrate dehydrogenase: JOP69_18330. Then: Oxalosuccinate <=> 2-Oxoglutarate + CO2 (R00268, EC 1.1.1.42). Catalysed by isocitrate dehydrogenase: JOP69_18330. Alternatively: Isocitrate + NADP+ <=> 2-Oxoglutarate + CO2 + NADPH + H+ (R00267, EC 1.1.1.42). Catalysed by isocitrate dehydrogenase: JOP69_18330.
(4) 2-Oxoglutarate + Enzyme N6-(lipoyl)lysine => [Dihydrolipoyllysine-residue succinyltransferase] S-succinyldihydrolipoyllysine. 2-Oxoglutarate + Thiamin diphosphate <=> 3-Carboxy-1-hydroxypropyl-ThPP + CO2 (R00621, EC 1.2.4.2). Catalysed by 2-oxoglutarate dehydrogenase E1 component: JOP69_08870. Then: 3-Carboxy-1-hydroxypropyl-ThPP + Enzyme N6-(lipoyl)lysine <=> [Dihydrolipoyllysine-residue succinyltransferase] S-succinyldihydrolipoyllysine + Thiamin diphosphate (R03316, EC 1.2.4.2). Catalysed by 2-oxoglutarate dehydrogenase E1 component: JOP69_08870. Alternatively: 2-Oxoglutarate + Enzyme N6-(lipoyl)lysine <=> [Dihydrolipoyllysine-residue succinyltransferase] S-succinyldihydrolipoyllysine + CO2 (R01700, EC 1.2.4.2). Catalysed by 2-oxoglutarate dehydrogenase E1 component: JOP69_08870.
(5) [Dihydrolipoyllysine-residue succinyltransferase] S-succinyldihydrolipoyllysine => Succinyl-CoA + Enzyme N6-(dihydrolipoyl)lysine. Succinyl-CoA + Enzyme N6-(dihydrolipoyl)lysine <=> CoA + [Dihydrolipoyllysine-residue succinyltransferase] S-succinyldihydrolipoyllysine (R02570, EC 2.3.1.61). Catalysed by 2-oxoglutarate dehydrogenase E2 component (dihydrolipoamide succinyltransferase): JOP69_00125, odhB (JOP69_08875).
(6) Enzyme N6-(dihydrolipoyl)lysine <=> Enzyme N6-(lipoyl)lysine. Enzyme N6-(dihydrolipoyl)lysine + NAD+ <=> Enzyme N6-(lipoyl)lysine + NADH + H+ (R07618, EC 1.8.1.4). Catalysed by dihydrolipoyl dehydrogenase: lpdA (JOP69_10590), lpdA (JOP69_16965).
(7) Succinyl-CoA <=> Succinate. ATP + Succinate + CoA <=> ADP + Orthophosphate + Succinyl-CoA (R00405, EC 6.2.1.5). Catalysed by succinyl-CoA synthetase alpha subunit: sucD (JOP69_02720); succinyl-CoA synthetase beta subunit: sucC (JOP69_06685).
(8) Succinate <=> Fumarate. Quinone + Succinate <=> Hydroquinone + Fumarate (R02164, EC 1.3.5.1). Catalysed by succinate dehydrogenase flavoprotein subunit: JOP69_11980; succinate dehydrogenase iron-sulfur subunit: JOP69_11975; succinate dehydrogenase cytochrome b subunit: JOP69_11985.
(9) Fumarate <=> (S)-Malate. (S)-Malate <=> Fumarate + H2O (R01082, EC 4.2.1.2). Catalysed by fumarate hydratase, class II: fumC (JOP69_05720).
(10) (S)-Malate <=> Oxaloacetate. (S)-Malate + NAD+ <=> Oxaloacetate + NADH + H+ (R00342, EC 1.1.1.37). Catalysed by malate dehydrogenase: mdh (JOP69_16305). Alternatively: (S)-Malate + Quinone <=> Oxaloacetate + Hydroquinone (R00361, EC 1.1.5.4). Catalysed by malate dehydrogenase (quinone): mqo (JOP69_04250), mqo (JOP69_05635).

Valine/isoleucine biosynthesis, pyruvate => valine / 2-oxobutanoate => isoleucine (module M00019, complete in this genome):
(1) Pyruvate <=> (S)-2-Acetolactate. (S)-2-Acetolactate + CO2 <=> 2 Pyruvate (R00226, EC 2.2.1.6). Catalysed by acetolactate synthase I/II/III large subunit: JOP69_03140, ilvB (JOP69_10355); acetolactate synthase I/III small subunit: ilvN (JOP69_10350).
(2) (S)-2-Acetolactate <=> 3-Hydroxy-3-methyl-2-oxobutanoic acid (R05071, EC 1.1.1.86). Catalysed by ketol-acid reductoisomerase: ilvC (JOP69_10345).
(3) 3-Hydroxy-3-methyl-2-oxobutanoic acid => (R)-2,3-Dihydroxy-3-methylbutanoate. (R)-2,3-Dihydroxy-3-methylbutanoate + NADP+ <=> 3-Hydroxy-3-methyl-2-oxobutanoic acid + NADPH + H+ (R04440, EC 1.1.1.86). Catalysed by ketol-acid reductoisomerase: ilvC.
  Alternative to steps 2-3: (S)-2-Acetolactate => (R)-2,3-Dihydroxy-3-methylbutanoate. (R)-2,3-Dihydroxy-3-methylbutanoate + NADP+ <=> (S)-2-Acetolactate + NADPH + H+ (R04439, EC 1.1.1.86). Catalysed by ketol-acid reductoisomerase: ilvC.
(4) (R)-2,3-Dihydroxy-3-methylbutanoate <=> 3-Methyl-2-oxobutanoic acid. (R)-2,3-Dihydroxy-3-methylbutanoate <=> 3-Methyl-2-oxobutanoic acid + H2O (R04441, EC 4.2.1.9). Catalysed by dihydroxy-acid dehydratase: ilvD (JOP69_10360).
(5) 3-Methyl-2-oxobutanoic acid <=> L-Valine. L-Valine + 2-Oxoglutarate <=> 3-Methyl-2-oxobutanoic acid + L-Glutamate (R01214, EC 2.6.1.42). Catalysed by branched-chain amino acid aminotransferase: JOP69_06030, JOP69_10090.
(6) New starting compound: 2-Oxobutanoate <=> (S)-2-Aceto-2-hydroxybutanoate. Pyruvate + 2-Oxobutanoate <=> (S)-2-Aceto-2-hydroxybutanoate + CO2 (R08648, EC 2.2.1.6). Catalysed by acetolactate synthase I/II/III large subunit: JOP69_03140, ilvB; acetolactate synthase I/III small subunit: ilvN.
(7) (S)-2-Aceto-2-hydroxybutanoate <=> (R)-3-Hydroxy-3-methyl-2-oxopentanoate (R05069, EC 1.1.1.86). Catalysed by ketol-acid reductoisomerase: ilvC.
(8) (R)-3-Hydroxy-3-methyl-2-oxopentanoate => (R)-2,3-Dihydroxy-3-methylpentanoate. (R)-2,3-Dihydroxy-3-methylpentanoate + NADP+ <=> (R)-3-Hydroxy-3-methyl-2-oxopentanoate + NADPH + H+ (R05068, EC 1.1.1.86). Catalysed by ketol-acid reductoisomerase: ilvC.
(9) (R)-2,3-Dihydroxy-3-methylpentanoate <=> (S)-3-Methyl-2-oxopentanoic acid. (R)-2,3-Dihydroxy-3-methylpentanoate <=> (S)-3-Methyl-2-oxopentanoic acid + H2O (R05070, EC 4.2.1.9). Catalysed by dihydroxy-acid dehydratase: ilvD.
(10) (S)-3-Methyl-2-oxopentanoic acid <=> L-Isoleucine. L-Isoleucine + 2-Oxoglutarate <=> (S)-3-Methyl-2-oxopentanoic acid + L-Glutamate (R02199, EC 2.6.1.42). Catalysed by branched-chain amino acid aminotransferase: JOP69_06030, JOP69_10090.

De novo purine biosynthesis, PRPP + glutamine => IMP (module M00048, complete in this genome):
(1) 5-Phospho-alpha-D-ribose 1-diphosphate + L-Glutamine <=> 5-Phosphoribosylamine. 5-Phosphoribosylamine + Diphosphate + L-Glutamate <=> L-Glutamine + 5-Phospho-alpha-D-ribose 1-diphosphate + H2O (R01072, EC 2.4.2.14). Catalysed by amidophosphoribosyltransferase: JOP69_15430.
(2) 5-Phosphoribosylamine <=> 5'-Phosphoribosylglycinamide. ATP + 5-Phosphoribosylamine + Glycine <=> ADP + Orthophosphate + 5'-Phosphoribosylglycinamide (R04144, EC 6.3.4.13). Catalysed by phosphoribosylamine---glycine ligase: purD (JOP69_13430).
(3) 5'-Phosphoribosylglycinamide <=> 5'-Phosphoribosyl-N-formylglycinamide. 10-Formyltetrahydrofolate + 5'-Phosphoribosylglycinamide <=> Tetrahydrofolate + 5'-Phosphoribosyl-N-formylglycinamide (R04325, EC 2.1.2.2). Catalysed by phosphoribosylglycinamide formyltransferase 1: JOP69_11945.
(4) 5'-Phosphoribosyl-N-formylglycinamide <=> 2-(Formamido)-N1-(5'-phosphoribosyl)acetamidine. ATP + 5'-Phosphoribosyl-N-formylglycinamide + L-Glutamine + H2O <=> ADP + Orthophosphate + 2-(Formamido)-N1-(5'-phosphoribosyl)acetamidine + L-Glutamate (R04463, EC 6.3.5.3). Catalysed by phosphoribosylformylglycinamidine synthase: purL (JOP69_17685).
(5) 2-(Formamido)-N1-(5'-phosphoribosyl)acetamidine <=> Aminoimidazole ribotide. ATP + 2-(Formamido)-N1-(5'-phosphoribosyl)acetamidine <=> ADP + Orthophosphate + Aminoimidazole ribotide (R04208, EC 6.3.3.1). Catalysed by phosphoribosylformylglycinamidine cyclo-ligase: JOP69_09075.
(6) Aminoimidazole ribotide <=> 5-Carboxyamino-1-(5-phospho-D-ribosyl)imidazole. ATP + Aminoimidazole ribotide + HCO3- <=> ADP + Orthophosphate + 5-Carboxyamino-1-(5-phospho-D-ribosyl)imidazole (R07404, EC 6.3.4.18). Catalysed by 5-(carboxyamino)imidazole ribonucleotide synthase: JOP69_10560.
(7) 5-Carboxyamino-1-(5-phospho-D-ribosyl)imidazole <=> 1-(5-Phospho-D-ribosyl)-5-amino-4-imidazolecarboxylate (R07405, EC 5.4.99.18). Catalysed by 5-(carboxyamino)imidazole ribonucleotide mutase: purE (JOP69_10565).
(8) 1-(5-Phospho-D-ribosyl)-5-amino-4-imidazolecarboxylate <=> 1-(5'-Phosphoribosyl)-5-amino-4-(N-succinocarboxamide)-imidazole. ATP + 1-(5-Phospho-D-ribosyl)-5-amino-4-imidazolecarboxylate + L-Aspartate <=> ADP + Orthophosphate + 1-(5'-Phosphoribosyl)-5-amino-4-(N-succinocarboxamide)-imidazole (R04591, EC 6.3.2.6). Catalysed by phosphoribosylaminoimidazole-succinocarboxamide synthase: JOP69_18395.
(9) 1-(5'-Phosphoribosyl)-5-amino-4-(N-succinocarboxamide)-imidazole <=> 1-(5'-Phosphoribosyl)-5-amino-4-imidazolecarboxamide. 1-(5'-Phosphoribosyl)-5-amino-4-(N-succinocarboxamide)-imidazole <=> Fumarate + 1-(5'-Phosphoribosyl)-5-amino-4-imidazolecarboxamide (R04559, EC 4.3.2.2). Catalysed by adenylosuccinate lyase: purB (JOP69_05390).
(10) 1-(5'-Phosphoribosyl)-5-amino-4-imidazolecarboxamide <=> 1-(5'-Phosphoribosyl)-5-formamido-4-imidazolecarboxamide. 10-Formyltetrahydrofolate + 1-(5'-Phosphoribosyl)-5-amino-4-imidazolecarboxamide <=> Tetrahydrofolate + 1-(5'-Phosphoribosyl)-5-formamido-4-imidazolecarboxamide (R04560, EC 2.1.2.3). Catalysed by phosphoribosylaminoimidazolecarboxamide formyltransferase / IMP cyclohydrolase: purH (JOP69_14470).
(11) 1-(5'-Phosphoribosyl)-5-formamido-4-imidazolecarboxamide <=> IMP. IMP + H2O <=> 1-(5'-Phosphoribosyl)-5-formamido-4-imidazolecarboxamide (R01127, EC 3.5.4.10). Catalysed by phosphoribosylaminoimidazolecarboxamide formyltransferase / IMP cyclohydrolase: purH.

Heme biosynthesis, plants and bacteria, glutamate => heme (module M00121, complete in this genome):
(1) L-Glutamate <=> L-Glutamyl-tRNA(Glu). tRNA(Glu) + L-Glutamate + ATP <=> L-Glutamyl-tRNA(Glu) + Diphosphate + AMP (R05578, EC 6.1.1.17). Catalysed by glutamyl-tRNA synthetase: JOP69_12175.
(2) L-Glutamyl-tRNA(Glu) <=> (S)-4-Amino-5-oxopentanoate. L-Glutamyl-tRNA(Glu) + NADPH + H+ <=> (S)-4-Amino-5-oxopentanoate + tRNA(Glu) + NADP+ (R04109, EC 1.2.1.70). Catalysed by glutamyl-tRNA reductase: hemA (JOP69_06905).
(3) (S)-4-Amino-5-oxopentanoate <=> 5-Aminolevulinate. 5-Aminolevulinate <=> (S)-4-Amino-5-oxopentanoate (R02272, EC 5.4.3.8). Catalysed by glutamate-1-semialdehyde 2,1-aminomutase: hemL (JOP69_06890).
(4) 5-Aminolevulinate <=> Porphobilinogen. 2 5-Aminolevulinate <=> Porphobilinogen + 2 H2O (R00036, EC 4.2.1.24). Catalysed by porphobilinogen synthase: hemB (JOP69_06895).
(5) Porphobilinogen <=> Hydroxymethylbilane. 4 Porphobilinogen + H2O <=> Hydroxymethylbilane + 4 Ammonia (R00084, EC 2.5.1.61). Catalysed by hydroxymethylbilane synthase: hemC (JOP69_06900).
(6) Hydroxymethylbilane <=> Uroporphyrinogen III. Hydroxymethylbilane <=> Uroporphyrinogen III + H2O (R03165, EC 4.2.1.75). Catalysed by uroporphyrinogen-III synthase: JOP69_11275.
(7) Uroporphyrinogen III <=> Coproporphyrinogen III. Uroporphyrinogen III <=> Coproporphyrinogen III + 4 CO2 (R03197, EC 4.1.1.37). Catalysed by uroporphyrinogen decarboxylase: hemE (JOP69_06885).
(8) Coproporphyrinogen III <=> Protoporphyrinogen IX. Coproporphyrinogen III + Oxygen <=> Protoporphyrinogen IX + 2 CO2 + 2 H2O (R03220, EC 1.3.3.3). Catalysed by coproporphyrinogen III oxidase: hemF (JOP69_06870). Alternatively: Coproporphyrinogen III + 2 S-Adenosyl-L-methionine <=> Protoporphyrinogen IX + 2 CO2 + 2 L-Methionine + 2 5'-Deoxyadenosine (R06895, EC 1.3.98.3). Catalysed by oxygen-independent coproporphyrinogen III oxidase: hemN (JOP69_15120).
(9) Protoporphyrinogen IX <=> Protoporphyrin. Protoporphyrinogen IX + 3 Acceptor <=> Protoporphyrin + 3 Reduced acceptor (R12605, EC 1.3.99.-). Catalysed by protoporphyrinogen IX oxidase: JOP69_06930.
(10) Protoporphyrin <=> Heme. Protoporphyrin + Fe2+ <=> Heme + 2 H+ (R00310, EC 4.98.1.1). Catalysed by protoporphyrin/coproporphyrin ferrochelatase: hemH (JOP69_06925).

Histidine biosynthesis, PRPP => histidine (module M00026, complete in this genome):
(1) 5-Phospho-alpha-D-ribose 1-diphosphate <=> 1-(5-Phospho-D-ribosyl)-ATP. 1-(5-Phospho-D-ribosyl)-ATP + Diphosphate <=> ATP + 5-Phospho-alpha-D-ribose 1-diphosphate (R01071, EC 2.4.2.17). Catalysed by ATP phosphoribosyltransferase: JOP69_04455.
(2) 1-(5-Phospho-D-ribosyl)-ATP <=> Phosphoribosyl-AMP. 1-(5-Phospho-D-ribosyl)-ATP + H2O <=> Phosphoribosyl-AMP + Diphosphate (R04035, EC 3.6.1.31). Catalysed by phosphoribosyl-AMP cyclohydrolase / phosphoribosyl-ATP pyrophosphohydrolase: JOP69_04415.
(3) Phosphoribosyl-AMP <=> 5-(5-Phospho-D-ribosylaminoformimino)-1-(5-phosphoribosyl)-imidazole-4-carboxamide. Phosphoribosyl-AMP + H2O <=> 5-(5-Phospho-D-ribosylaminoformimino)-1-(5-phosphoribosyl)-imidazole-4-carboxamide (R04037, EC 3.5.4.19). Catalysed by phosphoribosyl-AMP cyclohydrolase / phosphoribosyl-ATP pyrophosphohydrolase: JOP69_04415.
(4) 5-(5-Phospho-D-ribosylaminoformimino)-1-(5-phosphoribosyl)-imidazole-4-carboxamide <=> N-(5'-Phospho-D-1'-ribulosylformimino)-5-amino-1-(5''-phospho-D-ribosyl)-4-imidazolecarboxamide (R04640, EC 5.3.1.16). Catalysed by phosphoribosylformimino-5-aminoimidazole carboxamide ribotide isomerase: hisA (JOP69_04425).
(5) N-(5'-Phospho-D-1'-ribulosylformimino)-5-amino-1-(5''-phospho-D-ribosyl)-4-imidazolecarboxamide <=> D-erythro-1-(Imidazol-4-yl)glycerol 3-phosphate. N-(5'-Phospho-D-1'-ribulosylformimino)-5-amino-1-(5''-phospho-D-ribosyl)-4-imidazolecarboxamide + L-Glutamine <=> D-erythro-1-(Imidazol-4-yl)glycerol 3-phosphate + 1-(5'-Phosphoribosyl)-5-amino-4-imidazolecarboxamide + L-Glutamate (R04558, EC 4.3.2.10). Catalysed by imidazole glycerol-phosphate synthase subunit HisF: hisF (JOP69_04420); imidazole glycerol-phosphate synthase subunit HisH: hisH (JOP69_04435).
(6) D-erythro-1-(Imidazol-4-yl)glycerol 3-phosphate <=> 3-(Imidazol-4-yl)-2-oxopropyl phosphate. D-erythro-1-(Imidazol-4-yl)glycerol 3-phosphate <=> 3-(Imidazol-4-yl)-2-oxopropyl phosphate + H2O (R03457, EC 4.2.1.19). Catalysed by imidazoleglycerol-phosphate dehydratase / histidinol-phosphatase: hisB (JOP69_04440).
(7) 3-(Imidazol-4-yl)-2-oxopropyl phosphate <=> L-Histidinol phosphate. L-Histidinol phosphate + 2-Oxoglutarate <=> 3-(Imidazol-4-yl)-2-oxopropyl phosphate + L-Glutamate (R03243, EC 2.6.1.9). Catalysed by histidinol-phosphate aminotransferase: hisC (JOP69_04445).
(8) L-Histidinol phosphate <=> L-Histidinol. L-Histidinol phosphate + H2O <=> L-Histidinol + Orthophosphate (R03013, EC 3.1.3.15). Catalysed by imidazoleglycerol-phosphate dehydratase / histidinol-phosphatase: hisB.
(9) L-Histidinol <=> L-Histidinal. L-Histidinol + NAD+ <=> L-Histidinal + NADH + H+ (R03012, EC 1.1.1.23). Catalysed by histidinol dehydrogenase: hisD (JOP69_04450).
(10) L-Histidinal <=> L-Histidine. L-Histidinal + H2O + NAD+ <=> L-Histidine + NADH + H+ (R01163, EC 1.1.1.23). Catalysed by histidinol dehydrogenase: hisD.

Glycolysis (Embden-Meyerhof pathway), glucose => pyruvate (module M00001, complete in this genome):
(1) alpha-D-Glucose <=> alpha-D-Glucose 6-phosphate. Polyphosphate + alpha-D-Glucose <=> Polyphosphate + alpha-D-Glucose 6-phosphate (R02189, EC 2.7.1.63). Catalysed by polyphosphate glucokinase: JOP69_03890.
(2) alpha-D-Glucose 6-phosphate <=> D-Fructose 6-phosphate (R13199, EC 5.3.1.9). Catalysed by glucose-6-phosphate isomerase: pgi (JOP69_10935).
(3) D-Fructose 6-phosphate <=> D-Fructose 1,6-bisphosphate. ATP + D-Fructose 6-phosphate <=> ADP + D-Fructose 1,6-bisphosphate (R00756, EC 2.7.1.11). Catalysed by 6-phosphofructokinase 1: pfkA (JOP69_07045); 6-phosphofructokinase 2: JOP69_17295; ATP-dependent phosphofructokinase / diphosphate-dependent phosphofructokinase: JOP69_05035.
(4) D-Fructose 1,6-bisphosphate <=> Glycerone phosphate + D-Glyceraldehyde 3-phosphate (R01068, EC 4.1.2.13). Catalysed by fructose-bisphosphate aldolase, class I: JOP69_16260; fructose-bisphosphate aldolase, class II: JOP69_01795, fbaA (JOP69_14355).
(5) Glycerone phosphate <=> D-Glyceraldehyde 3-phosphate. D-Glyceraldehyde 3-phosphate <=> Glycerone phosphate (R01015, EC 5.3.1.1). Catalysed by triosephosphate isomerase (TIM): tpiA (JOP69_15800).
(6) D-Glyceraldehyde 3-phosphate <=> 3-Phospho-D-glyceroyl phosphate. D-Glyceraldehyde 3-phosphate + Orthophosphate + NAD+ <=> 3-Phospho-D-glyceroyl phosphate + NADH + H+ (R01061, EC 1.2.1.12). Catalysed by glyceraldehyde 3-phosphate dehydrogenase (phosphorylating): gap (JOP69_07040).
(7) 3-Phospho-D-glyceroyl phosphate <=> 3-Phospho-D-glycerate. ATP + 3-Phospho-D-glycerate <=> ADP + 3-Phospho-D-glyceroyl phosphate (R01512, EC 2.7.2.3). Catalysed by phosphoglycerate kinase: JOP69_10840.
(8) 3-Phospho-D-glycerate <=> 2-Phospho-D-glycerate. 2-Phospho-D-glycerate <=> 3-Phospho-D-glycerate (R01518, EC 5.4.2.11, 5.4.2.12). Catalysed by 2,3-bisphosphoglycerate-dependent phosphoglycerate mutase: JOP69_17840; 2,3-bisphosphoglycerate-independent phosphoglycerate mutase: gpmI (JOP69_14055).
(9) 2-Phospho-D-glycerate <=> Phosphoenolpyruvate. 2-Phospho-D-glycerate <=> Phosphoenolpyruvate + H2O (R00658, EC 4.2.1.11). Catalysed by enolase 1/2/3: eno (JOP69_16885), eno (JOP69_18625).
(10) Phosphoenolpyruvate <=> Pyruvate. ATP + Pyruvate <=> ADP + Phosphoenolpyruvate (R00200, EC 2.7.1.40). Catalysed by pyruvate kinase: pyk (JOP69_11920).

Cobalamin biosynthesis, cobyrinate a,c-diamide => cobalamin (module M00122, complete in this genome):
(1) Cob(II)yrinate a,c diamide <=> Adenosyl cobyrinate a,c diamide. 2 ATP + 2 Cob(II)yrinate a,c diamide + [Reduced NADPH---hemoprotein reductase] <=> 2 Triphosphate + 2 Adenosyl cobyrinate a,c diamide + [Oxidized NADPH---hemoprotein reductase] (R12184, EC 2.5.1.17). Catalysed by cob(I)alamin adenosyltransferase: JOP69_01245, JOP69_05745.
(2) Adenosyl cobyrinate a,c diamide <=> Adenosyl cobyrinate hexaamide. Adenosyl cobyrinate a,c diamide + 4 L-Glutamine + 4 ATP + 4 H2O <=> Adenosyl cobyrinate hexaamide + 4 L-Glutamate + 4 Orthophosphate + 4 ADP (R05225, EC 6.3.5.10). Catalysed by adenosylcobyric acid synthase: JOP69_01335.
(3) Adenosyl cobyrinate hexaamide <=> Adenosyl cobinamide. ATP + Adenosyl cobyrinate hexaamide + (R)-1-Aminopropan-2-ol <=> ADP + Orthophosphate + Adenosyl cobinamide (R07302, EC 6.3.1.10). Catalysed by adenosylcobinamide-phosphate synthase: cobD (JOP69_01325).
(4) Adenosyl cobinamide <=> Adenosyl cobinamide phosphate. Adenosyl cobinamide + ATP <=> Adenosyl cobinamide phosphate + ADP (R05221, EC 2.7.1.156). Catalysed by adenosylcobinamide kinase / adenosylcobinamide-phosphate guanylyltransferase: JOP69_04090. Alternatively: Adenosyl cobinamide + GTP <=> Adenosyl cobinamide phosphate + GDP (R06558, EC 2.7.1.156). Catalysed by adenosylcobinamide kinase / adenosylcobinamide-phosphate guanylyltransferase: JOP69_04090.
  Alternative to steps 3-4: Adenosyl cobyrinate hexaamide <=> Adenosyl cobinamide phosphate. Adenosyl cobyrinate hexaamide + D-1-Aminopropan-2-ol O-phosphate + ATP <=> Adenosyl cobinamide phosphate + ADP + Orthophosphate (R06529, EC 6.3.1.10). Catalysed by adenosylcobinamide-phosphate synthase: cobD.
(5) Adenosyl cobinamide phosphate <=> Adenosine-GDP-cobinamide. Adenosyl cobinamide phosphate + GTP <=> Adenosine-GDP-cobinamide + Diphosphate (R05222, EC 2.7.7.62). Catalysed by adenosylcobinamide kinase / adenosylcobinamide-phosphate guanylyltransferase: JOP69_04090.
(6) New starting compound: Dimethylbenzimidazole <=> N1-(5-Phospho-alpha-D-ribosyl)-5,6-dimethylbenzimidazole. Nicotinate D-ribonucleotide + Dimethylbenzimidazole <=> Nicotinate + N1-(5-Phospho-alpha-D-ribosyl)-5,6-dimethylbenzimidazole + H+ (R04148, EC 2.4.2.21). Catalysed by nicotinate-nucleotide--dimethylbenzimidazole phosphoribosyltransferase: cobT (JOP69_01220), cobT (JOP69_04095).
(7) N1-(5-Phospho-alpha-D-ribosyl)-5,6-dimethylbenzimidazole <=> alpha-Ribazole. N1-(5-Phospho-alpha-D-ribosyl)-5,6-dimethylbenzimidazole + H2O <=> alpha-Ribazole + Orthophosphate (R04594, EC 3.1.3.73). Catalysed by alpha-ribazole phosphatase: cobC (JOP69_01210), cobC (JOP69_04105).
(8) Adenosine-GDP-cobinamide + alpha-Ribazole <=> Cobamide coenzyme. Cobamide coenzyme + GMP <=> Adenosine-GDP-cobinamide + alpha-Ribazole (R05223, EC 2.7.8.26). Catalysed by adenosylcobinamide-GDP ribazoletransferase: JOP69_01215, JOP69_04100.

Lysine biosynthesis, DAP aminotransferase pathway, aspartate => lysine (module M00527, complete in this genome):
(1) L-Aspartate <=> 4-Phospho-L-aspartate. ATP + L-Aspartate <=> ADP + 4-Phospho-L-aspartate (R00480, EC 2.7.2.4). Catalysed by aspartate kinase: JOP69_14260; bifunctional aspartokinase / homoserine dehydrogenase 1: thrA (JOP69_10380), thrA (JOP69_14965).
(2) 4-Phospho-L-aspartate <=> L-Aspartate 4-semialdehyde. L-Aspartate 4-semialdehyde + Orthophosphate + NADP+ <=> 4-Phospho-L-aspartate + NADPH + H+ (R02291, EC 1.2.1.11). Catalysed by aspartate-semialdehyde dehydrogenase: JOP69_13015.
(3) L-Aspartate 4-semialdehyde <=> (2S,4S)-4-Hydroxy-2,3,4,5-tetrahydrodipicolinate. L-Aspartate 4-semialdehyde + Pyruvate <=> (2S,4S)-4-Hydroxy-2,3,4,5-tetrahydrodipicolinate + H2O (R10147, EC 4.3.3.7). Catalysed by 4-hydroxy-tetrahydrodipicolinate synthase: JOP69_17240.
(4) (2S,4S)-4-Hydroxy-2,3,4,5-tetrahydrodipicolinate <=> 2,3,4,5-Tetrahydrodipicolinate. 2,3,4,5-Tetrahydrodipicolinate + NAD+ + H2O <=> (2S,4S)-4-Hydroxy-2,3,4,5-tetrahydrodipicolinate + NADH + H+ (R04198, EC 1.17.1.8). Catalysed by 4-hydroxy-tetrahydrodipicolinate reductase: dapB (JOP69_07745). Alternatively: 2,3,4,5-Tetrahydrodipicolinate + NADP+ + H2O <=> (2S,4S)-4-Hydroxy-2,3,4,5-tetrahydrodipicolinate + NADPH + H+ (R04199, EC 1.17.1.8). Catalysed by 4-hydroxy-tetrahydrodipicolinate reductase: dapB.
(5) 2,3,4,5-Tetrahydrodipicolinate <=> LL-2,6-Diaminoheptanedioate. LL-2,6-Diaminoheptanedioate + 2-Oxoglutarate <=> 2,3,4,5-Tetrahydrodipicolinate + L-Glutamate + H2O (R07613, EC 2.6.1.83). Catalysed by LL-diaminopimelate aminotransferase: JOP69_09600.
(6) LL-2,6-Diaminoheptanedioate <=> meso-2,6-Diaminoheptanedioate (R02735, EC 5.1.1.7). Catalysed by diaminopimelate epimerase: JOP69_00040.
(7) meso-2,6-Diaminoheptanedioate <=> L-Lysine. meso-2,6-Diaminoheptanedioate <=> L-Lysine + CO2 (R00451, EC 4.1.1.20). Catalysed by diaminopimelate decarboxylase: lysA (JOP69_04160).

Deoxyribonucleotide biosynthesis, ADP/GDP/CDP/UDP => dATP/dGTP/dCTP/dUTP (module M00053, complete in this genome):
(1) ADP <=> dADP. dADP + Thioredoxin disulfide + H2O <=> Thioredoxin + ADP (R02017, EC 1.17.4.1). Catalysed by ribonucleoside-diphosphate reductase alpha chain: JOP69_09055, JOP69_11020; ribonucleoside-diphosphate reductase beta chain: JOP69_11025.
